One subsystem of AGORA2 Escherichia coli 2747800, a genome-scale metabolic model of Escherichia coli 2747800, version 2.01: 4 reactions and 7 genes.

reaction | equation | compartment | EC | gene rule | PMID
Adenine Phosphoribosyltransferase | Adenine + 5-Phospho-alpha-D-ribose 1-diphosphate -> AMP + Diphosphate | cytosol | 2.4.2.7, 2.4.2.8 | WP_000127356.1 or EC2747800_RS02765 or WP_071531777.1 | -
Guanine Phosphoribosyltransferase | Guanine + 5-Phospho-alpha-D-ribose 1-diphosphate -> GMP + Diphosphate | cytosol | 2.4.2.22, 2.4.2.7, 2.4.2.8 | EC2747800_RS00605 or EC2747800_RS01370 | -
Hypoxanthine Phosphoribosyltransferase (Hypoxanthine) | Hypoxanthine + 5-Phospho-alpha-D-ribose 1-diphosphate -> IMP + Diphosphate | cytosol | 2.4.2.8 | EC2747800_RS00605 | -
uracil phosphoribosyltransferase | 5-Phospho-alpha-D-ribose 1-diphosphate + uracil -> Diphosphate + UMP | cytosol | 2.4.2.9 | unknown gene and (WP_001295473.1 or EC2747800_RS13850) | -

Genes: WP_000127356.1, EC2747800_RS02765, WP_071531777.1, EC2747800_RS00605, EC2747800_RS01370, WP_001295473.1, EC2747800_RS13850

Subsystem: Nucleotide salvage pathway